A KEGG organism pathway
Organism: Metapseudomonas resinovorans (Prokaryotes > Bacteria > other Gammaproteobacteria > Metapseudomonas) (part 3 of 10)
Derived from the reference map by orthology, which does not show that the pathway is active here.

Reaction sequence 16
Step 7: 3-Methylglutaconyl-CoA <=> (S)-3-Hydroxy-3-methylglutaryl-CoA. (S)-3-Hydroxy-3-methylglutaryl-CoA <=> 3-Methylglutaconyl-CoA + H2O (R02085, EC 4.2.1.18). Catalysed by methylglutaconyl-CoA hydratase: liuC (PCA10_34720).
Step 8: (S)-3-Hydroxy-3-methylglutaryl-CoA <=> Acetoacetate. (S)-3-Hydroxy-3-methylglutaryl-CoA <=> Acetyl-CoA + Acetoacetate (R01360, EC 4.1.3.4). Catalysed by hydroxymethylglutaryl-CoA lyase: hmgL (PCA10_34740).

Reaction sequence 17
Step 1: Chorismate <=> 4-Hydroxybenzoate. 4-Hydroxybenzoate + Pyruvate <=> Chorismate (R01302, EC 4.1.3.40). Catalysed by chorismate lyase: ubiC (PCA10_55530).
Step 2: 4-Hydroxybenzoate + all-trans-Polyprenyl diphosphate <=> 4-Hydroxy-3-polyprenylbenzoate. all-trans-Polyprenyl diphosphate + 4-Hydroxybenzoate <=> 4-Hydroxy-3-polyprenylbenzoate + Diphosphate (R05000, EC 2.5.1.39). Catalysed by 4-hydroxybenzoate polyprenyltransferase: ubiA (PCA10_55540).
Step 3: 4-Hydroxy-3-polyprenylbenzoate <=> 2-Polyprenylphenol. 2-Polyprenylphenol + CO2 <=> 4-Hydroxy-3-polyprenylbenzoate (R04985, EC 4.1.1.98). Catalysed by 4-hydroxy-3-polyprenylbenzoate decarboxylase: ubiD (PCA10_54530); flavin prenyltransferase: PCA10_07820.
Step 4: 2-Polyprenylphenol <=> 2-Polyprenyl-6-hydroxyphenol. 2-Polyprenylphenol + NADPH + H+ + Oxygen <=> 2-Polyprenyl-6-hydroxyphenol + NADP+ + H2O (R08768, EC 1.14.13.240). Catalysed by 2-polyprenylphenol 6-hydroxylase: ubiF (PCA10_54400).
Step 5: 2-Polyprenyl-6-hydroxyphenol <=> 2-Polyprenyl-6-methoxyphenol. 2-Polyprenyl-6-hydroxyphenol + S-Adenosyl-L-methionine <=> 2-Polyprenyl-6-methoxyphenol + S-Adenosyl-L-homocysteine (R08769, EC 2.1.1.222). Catalysed by 2-polyprenyl-6-hydroxyphenyl methylase / 3-demethylubiquinone-9 3-methyltransferase: ubiG (PCA10_39220).
Step 6: 2-Polyprenyl-6-methoxyphenol <=> 2-Methoxy-6-all-trans-polyprenyl-1,4-benzoquinol. 2-Polyprenyl-6-methoxyphenol + Oxygen <=> 2-Methoxy-6-all-trans-polyprenyl-1,4-benzoquinol + H2O (R12658, EC 1.14.13.-). Catalysed by 2-octaprenyl-6-methoxyphenol hydroxylase: ubiH (PCA10_54410).
Step 7: 2-Methoxy-6-all-trans-polyprenyl-1,4-benzoquinol <=> 5-Methoxy-2-methyl-3-(all-trans-polyprenyl)benzene-1,4-diol. S-Adenosyl-L-methionine + 2-Methoxy-6-all-trans-polyprenyl-1,4-benzoquinol <=> S-Adenosyl-L-homocysteine + 5-Methoxy-2-methyl-3-(all-trans-polyprenyl)benzene-1,4-diol (R09737, EC 2.1.1.201). Catalysed by demethylmenaquinone methyltransferase / 2-methoxy-6-polyprenyl-1,4-benzoquinol methylase: ubiE (PCA10_52840).
Step 8: 5-Methoxy-2-methyl-3-(all-trans-polyprenyl)benzene-1,4-diol <=> 3-Demethylubiquinol. 5-Methoxy-2-methyl-3-(all-trans-polyprenyl)benzene-1,4-diol + Reduced acceptor + Oxygen <=> 3-Demethylubiquinol + Acceptor + H2O (R12067, EC 1.14.99.60). Catalysed by 3-demethoxyubiquinol 3-hydroxylase: coq7 (PCA10_05620).
Step 9: 3-Demethylubiquinol <=> Ubiquinol. S-Adenosyl-L-methionine + 3-Demethylubiquinol <=> S-Adenosyl-L-homocysteine + Ubiquinol (R12657, EC 2.1.1.64). Catalysed by 2-polyprenyl-6-hydroxyphenyl methylase / 3-demethylubiquinone-9 3-methyltransferase: ubiG.

Reaction sequence 18
Step 1: ADP <=> dADP. dADP + Thioredoxin disulfide + H2O <=> Thioredoxin + ADP (R02017, EC 1.17.4.1). Catalysed by ribonucleoside-diphosphate reductase alpha chain: nrdJa (PCA10_00690), nrdA (PCA10_17990); ribonucleoside-diphosphate reductase beta chain: nrdB (PCA10_17980).
Step 2: dADP <=> dATP. ATP + dADP <=> ADP + dATP (R01137, EC 2.7.4.6). Catalysed by nucleoside-diphosphate kinase: ndk (PCA10_11410).
Step 3: New starting compound: GDP <=> dGDP. dGDP + Thioredoxin disulfide + H2O <=> GDP + Thioredoxin (R02019, EC 1.17.4.1). Catalysed by ribonucleoside-diphosphate reductase alpha chain: nrdJa, nrdA; ribonucleoside-diphosphate reductase beta chain: nrdB.
Step 4: dGDP <=> dGTP. ATP + dGDP <=> ADP + dGTP (R01857, EC 2.7.4.6). Catalysed by nucleoside-diphosphate kinase: ndk.
Step 5: New starting compound: CDP <=> dCDP. dCDP + Thioredoxin disulfide + H2O <=> Thioredoxin + CDP (R02024, EC 1.17.4.1). Catalysed by ribonucleoside-diphosphate reductase alpha chain: nrdJa, nrdA; ribonucleoside-diphosphate reductase beta chain: nrdB.
Step 6: dCDP <=> dCTP. ATP + dCDP <=> ADP + dCTP (R02326, EC 2.7.4.6). Catalysed by nucleoside-diphosphate kinase: ndk.
Step 7: New starting compound: UDP <=> dUDP. dUDP + Thioredoxin disulfide + H2O <=> Thioredoxin + UDP (R02018, EC 1.17.4.1). Catalysed by ribonucleoside-diphosphate reductase alpha chain: nrdJa, nrdA; ribonucleoside-diphosphate reductase beta chain: nrdB.
Step 8: dUDP <=> dUTP. ATP + dUDP <=> ADP + dUTP (R02331, EC 2.7.4.6). Catalysed by nucleoside-diphosphate kinase: ndk.

Reaction sequence 19
Step 1: Oxaloacetate <=> Phosphoenolpyruvate. ATP + Oxaloacetate <=> ADP + Phosphoenolpyruvate + CO2 (R00341, EC 4.1.1.49). Catalysed by phosphoenolpyruvate carboxykinase (ATP): pckA (PCA10_54120).
Step 2: Phosphoenolpyruvate <=> 2-Phospho-D-glycerate. 2-Phospho-D-glycerate <=> Phosphoenolpyruvate + H2O (R00658, EC 4.2.1.11). Catalysed by enolase 1/2/3: eno (PCA10_45140).
Step 3: 2-Phospho-D-glycerate <=> 3-Phospho-D-glycerate (R01518, EC 5.4.2.12). Catalysed by 2,3-bisphosphoglycerate-independent phosphoglycerate mutase: gpmI (PCA10_53480).
Step 4: 3-Phospho-D-glycerate <=> 3-Phospho-D-glyceroyl phosphate. ATP + 3-Phospho-D-glycerate <=> ADP + 3-Phospho-D-glyceroyl phosphate (R01512, EC 2.7.2.3). Catalysed by phosphoglycerate kinase: pgk (PCA10_03750).
Step 5: 3-Phospho-D-glyceroyl phosphate <=> D-Glyceraldehyde 3-phosphate. D-Glyceraldehyde 3-phosphate + Orthophosphate + NAD+ <=> 3-Phospho-D-glyceroyl phosphate + NADH + H+ (R01061, EC 1.2.1.12). Catalysed by glyceraldehyde 3-phosphate dehydrogenase (phosphorylating): gap (PCA10_16110), PCA10_21250.
Step 6: D-Glyceraldehyde 3-phosphate <=> Glycerone phosphate (R01015, EC 5.3.1.1). Catalysed by triosephosphate isomerase (TIM): tpiA (PCA10_49150).
Step 7: Glycerone phosphate + D-Glyceraldehyde 3-phosphate <=> D-Fructose 1,6-bisphosphate. D-Fructose 1,6-bisphosphate <=> Glycerone phosphate + D-Glyceraldehyde 3-phosphate (R01068, EC 4.1.2.13). Catalysed by fructose-bisphosphate aldolase, class II: fda (PCA10_03780).
Step 8: D-Fructose 1,6-bisphosphate <=> D-Fructose 6-phosphate. D-Fructose 1,6-bisphosphate + H2O <=> D-Fructose 6-phosphate + Orthophosphate (R00762, EC 3.1.3.11). Catalysed by fructose-1,6-bisphosphatase I: fbp (PCA10_53170).

Reaction sequence 20
Step 1: L-Aspartate <=> Iminoaspartate. L-Aspartate + Oxygen <=> Iminoaspartate + Hydrogen peroxide (R00481, EC 1.4.3.16). Catalysed by L-aspartate oxidase: nadB (PCA10_42720). Alternatively: L-Aspartate + NAD+ <=> Iminoaspartate + NADH + H+ (R07410, EC 1.4.1.21). Catalysed by aspartate dehydrogenase: nadX (PCA10_15620). Alternatively: L-Aspartate + NADP+ <=> Iminoaspartate + NADPH + H+ (R07407, EC 1.4.1.21). Catalysed by aspartate dehydrogenase: nadX.
Step 2: Iminoaspartate <=> Quinolinate. Quinolinate + 2 H2O + Orthophosphate <=> Iminoaspartate + Glycerone phosphate (R04292, EC 2.5.1.72). Catalysed by quinolinate synthase: nadA (PCA10_44150).
Step 3: Quinolinate <=> Nicotinate D-ribonucleotide. Nicotinate D-ribonucleotide + Diphosphate + CO2 <=> Quinolinate + 5-Phospho-alpha-D-ribose 1-diphosphate (R03348, EC 2.4.2.19). Catalysed by nicotinate-nucleotide pyrophosphorylase (carboxylating): nadC (PCA10_09660).
Step 4: Nicotinate D-ribonucleotide <=> Deamino-NAD+. ATP + Nicotinate D-ribonucleotide <=> Diphosphate + Deamino-NAD+ (R03005, EC 2.7.7.18). Catalysed by nicotinate-nucleotide adenylyltransferase: nadD (PCA10_07940).
Step 5: Deamino-NAD+ <=> NAD+. ATP + Deamino-NAD+ + Ammonia <=> AMP + Diphosphate + NAD+ (R00189, EC 6.3.1.5). Catalysed by NAD+ synthase: nadE (PCA10_15810). Alternatively: ATP + Deamino-NAD+ + L-Glutamine + H2O <=> AMP + Diphosphate + NAD+ + L-Glutamate (R00257, EC 6.3.5.1). Catalysed by NAD+ synthase (glutamine-hydrolysing): PCA10_09450.

Reaction sequence 21
Step 1: Benzoate <=> (1R,6S)-1,6-Dihydroxycyclohexa-2,4-diene-1-carboxylate. Benzoate + NADH + H+ + Oxygen <=> (1R,6S)-1,6-Dihydroxycyclohexa-2,4-diene-1-carboxylate + NAD+ (R05621, EC 1.14.12.10). Catalysed by benzoate/toluate 1,2-dioxygenase subunit alpha: benA (PCA10_30940); benzoate/toluate 1,2-dioxygenase subunit beta: benB (PCA10_30930); benzoate/toluate 1,2-dioxygenase reductase component: benC (PCA10_30920).
Step 2: (1R,6S)-1,6-Dihydroxycyclohexa-2,4-diene-1-carboxylate <=> Catechol. (1R,6S)-1,6-Dihydroxycyclohexa-2,4-diene-1-carboxylate + NAD+ <=> Catechol + NADH + CO2 + H+ (R00813, EC 1.3.1.25). Catalysed by dihydroxycyclohexadiene carboxylate dehydrogenase: benD (PCA10_30910).
Step 3: New starting compound: Toluate <=> cis-1,2-Dihydroxy-4-methylcyclohexa-3,5-diene-1-carboxylate. Toluate + Oxygen + NADH + H+ <=> cis-1,2-Dihydroxy-4-methylcyclohexa-3,5-diene-1-carboxylate + NAD+ (R05290, EC 1.14.12.-). Catalysed by benzoate/toluate 1,2-dioxygenase subunit alpha: benA; benzoate/toluate 1,2-dioxygenase subunit beta: benB; benzoate/toluate 1,2-dioxygenase reductase component: benC.
Step 4: cis-1,2-Dihydroxy-4-methylcyclohexa-3,5-diene-1-carboxylate <=> 4-Methylcatechol. cis-1,2-Dihydroxy-4-methylcyclohexa-3,5-diene-1-carboxylate + NAD+ <=> 4-Methylcatechol + CO2 + NADH + H+ (R05292, EC 1.3.1.67). Catalysed by dihydroxycyclohexadiene carboxylate dehydrogenase: benD.
Step 5: New starting compound: o-Toluate <=> 1,2-Dihydroxy-6-methylcyclohexa-3,5-dienecarboxylate. o-Toluate + Oxygen + NADH + H+ <=> 1,2-Dihydroxy-6-methylcyclohexa-3,5-dienecarboxylate + NAD+ (R05428, EC 1.14.12.-). Catalysed by benzoate/toluate 1,2-dioxygenase subunit alpha: benA; benzoate/toluate 1,2-dioxygenase subunit beta: benB; benzoate/toluate 1,2-dioxygenase reductase component: benC.
Step 6: 1,2-Dihydroxy-6-methylcyclohexa-3,5-dienecarboxylate <=> 2,3-Dihydroxytoluene. 1,2-Dihydroxy-6-methylcyclohexa-3,5-dienecarboxylate + NAD+ <=> 2,3-Dihydroxytoluene + NADH + CO2 + H+ (R05314, EC 1.3.1.68). Catalysed by dihydroxycyclohexadiene carboxylate dehydrogenase: benD.
Step 7: New starting compound: m-Methylbenzoate <=> 1,6-Dihydroxy-5-methylcyclohexa-2,4-dienecarboxylate. m-Methylbenzoate + NADH + Oxygen + H+ <=> 1,6-Dihydroxy-5-methylcyclohexa-2,4-dienecarboxylate + NAD+ (R05665, EC 1.14.12.-). Catalysed by benzoate/toluate 1,2-dioxygenase subunit alpha: benA; benzoate/toluate 1,2-dioxygenase subunit beta: benB; benzoate/toluate 1,2-dioxygenase reductase component: benC.
Step 8: 1,6-Dihydroxy-5-methylcyclohexa-2,4-dienecarboxylate <=> 2,3-Dihydroxytoluene. 1,6-Dihydroxy-5-methylcyclohexa-2,4-dienecarboxylate + NAD+ <=> 2,3-Dihydroxytoluene + CO2 + NADH + H+ (R05309, EC 1.3.1.-). Catalysed by dihydroxycyclohexadiene carboxylate dehydrogenase: benD.

Reaction sequence 22
Step 1: L-Glutamyl-tRNA(Glu) <=> (S)-4-Amino-5-oxopentanoate. Reaction R04109 (hemA), as in step 2 of reaction sequence 6.
Step 2: (S)-4-Amino-5-oxopentanoate <=> 5-Aminolevulinate. Reaction R02272 (hemL, PCA10_56120), as in step 3 of reaction sequence 6.
Step 3: 5-Aminolevulinate <=> Porphobilinogen. Reaction R00036 (PCA10_54580), as in step 4 of reaction sequence 6.
Step 4: Porphobilinogen <=> Hydroxymethylbilane. Reaction R00084 (hemC), as in step 5 of reaction sequence 6.
Step 5: Hydroxymethylbilane <=> Uroporphyrinogen III. Reaction R03165 (hemD), as in step 6 of reaction sequence 6.
Step 6: Uroporphyrinogen III <=> Precorrin 2. 2 S-Adenosyl-L-methionine + Uroporphyrinogen III <=> 2 S-Adenosyl-L-homocysteine + Precorrin 2 (R03194, EC 2.1.1.107). Catalysed by uroporphyrin-III C-methyltransferase / precorrin-2 dehydrogenase / sirohydrochlorin ferrochelatase: cysG (PCA10_25240); uroporphyrin-III C-methyltransferase: cobA (PCA10_37090); uroporphyrin-III C-methyltransferase: hemX (PCA10_54740).
Step 7: Precorrin 2 <=> Sirohydrochlorin. Precorrin 2 + NAD+ <=> Sirohydrochlorin + NADH + H+ (R03947, EC 1.3.1.76). Catalysed by uroporphyrin-III C-methyltransferase / precorrin-2 dehydrogenase / sirohydrochlorin ferrochelatase: cysG.
Step 8: Sirohydrochlorin <=> Siroheme. Siroheme + 2 H+ <=> Fe2+ + Sirohydrochlorin (R02864, EC 4.99.1.4). Catalysed by uroporphyrin-III C-methyltransferase / precorrin-2 dehydrogenase / sirohydrochlorin ferrochelatase: cysG.

Reaction sequence 23
Step 1: GTP <=> Formamidopyrimidine nucleoside triphosphate. GTP + H2O <=> Formamidopyrimidine nucleoside triphosphate (R00428, EC 3.5.4.16). Catalysed by GTP cyclohydrolase IA: folE (PCA10_27800), folE (PCA10_37430), folE (PCA10_47620); GTP cyclohydrolase IB: PCA10_56290.
Step 2: Formamidopyrimidine nucleoside triphosphate <=> 2,5-Diaminopyrimidine nucleoside triphosphate. Formamidopyrimidine nucleoside triphosphate + H2O <=> 2,5-Diaminopyrimidine nucleoside triphosphate + Formate (R05046, EC 3.5.4.16). Catalysed by GTP cyclohydrolase IA: folE; GTP cyclohydrolase IB: PCA10_56290.
Step 3: 2,5-Diaminopyrimidine nucleoside triphosphate <=> 2,5-Diamino-6-(5'-triphosphoryl-3',4'-trihydroxy-2'-oxopentyl)-amino-4-oxopyrimidine (R05048, EC 3.5.4.16). Catalysed by GTP cyclohydrolase IA: folE; GTP cyclohydrolase IB: PCA10_56290.
Step 4: 2,5-Diamino-6-(5'-triphosphoryl-3',4'-trihydroxy-2'-oxopentyl)-amino-4-oxopyrimidine <=> 7,8-Dihydroneopterin 3'-triphosphate. 7,8-Dihydroneopterin 3'-triphosphate + H2O <=> 2,5-Diamino-6-(5'-triphosphoryl-3',4'-trihydroxy-2'-oxopentyl)-amino-4-oxopyrimidine (R04639, EC 3.5.4.16). Catalysed by GTP cyclohydrolase IA: folE; GTP cyclohydrolase IB: PCA10_56290.
Step 5: 7,8-Dihydroneopterin 3'-triphosphate <=> 6-Carboxy-5,6,7,8-tetrahydropterin. 7,8-Dihydroneopterin 3'-triphosphate + H2O <=> 6-Carboxy-5,6,7,8-tetrahydropterin + Acetaldehyde + Triphosphate (R09959, EC 4.1.2.50). Catalysed by 6-pyruvoyltetrahydropterin/6-carboxytetrahydropterin synthase: queD (PCA10_36130).
Step 6: 6-Carboxy-5,6,7,8-tetrahydropterin <=> 7-Carboxy-7-carbaguanine. 6-Carboxy-5,6,7,8-tetrahydropterin <=> 7-Carboxy-7-carbaguanine + Ammonia (R10002, EC 4.3.99.3). Catalysed by 7-carboxy-7-deazaguanine synthase: PCA10_44170.
Step 7: 7-Carboxy-7-carbaguanine <=> 7-Cyano-7-carbaguanine. 2 ATP + Ammonia + 7-Carboxy-7-carbaguanine <=> 2 AMP + 2 Diphosphate + 7-Cyano-7-carbaguanine (R09978, EC 6.3.4.20). Catalysed by 7-cyano-7-deazaguanine synthase: queC (PCA10_44160).
Step 8: 7-Cyano-7-carbaguanine <=> 7-Aminomethyl-7-carbaguanine. 7-Aminomethyl-7-carbaguanine + 2 NADP+ <=> 7-Cyano-7-carbaguanine + 2 NADPH + 2 H+ (R07605, EC 1.7.1.13). Catalysed by 7-cyano-7-deazaguanine reductase: queF (PCA10_35980).

Reaction sequence 24
Step 1: Phosphoenolpyruvate + D-Erythrose 4-phosphate <=> 2-Dehydro-3-deoxy-D-arabino-heptonate 7-phosphate. Phosphoenolpyruvate + D-Erythrose 4-phosphate + H2O <=> 2-Dehydro-3-deoxy-D-arabino-heptonate 7-phosphate + Orthophosphate (R01826, EC 2.5.1.54). Catalysed by 3-deoxy-7-phosphoheptulonate synthase: aroF (PCA10_06540), aroF (PCA10_32960), PCA10_33510.
Step 2: 2-Dehydro-3-deoxy-D-arabino-heptonate 7-phosphate <=> 3-Dehydroquinate. 2-Dehydro-3-deoxy-D-arabino-heptonate 7-phosphate <=> 3-Dehydroquinate + Orthophosphate (R03083, EC 4.2.3.4). Catalysed by 3-dehydroquinate synthase: aroB (PCA10_52590).
Step 3: 3-Dehydroquinate <=> 3-Dehydroshikimate. 3-Dehydroquinate <=> 3-Dehydroshikimate + H2O (R03084, EC 4.2.1.10). Catalysed by 3-dehydroquinate dehydratase II: aroQ (PCA10_26240), aroQ (PCA10_50920).
Step 4: 3-Dehydroshikimate <=> Shikimate. Shikimate + NADP+ <=> 3-Dehydroshikimate + NADPH + H+ (R02413, EC 1.1.1.25). Catalysed by shikimate dehydrogenase: aroE (PCA10_00260).
Step 5: Shikimate <=> Shikimate 3-phosphate. ATP + Shikimate <=> ADP + Shikimate 3-phosphate (R02412, EC 2.7.1.71). Catalysed by shikimate kinase: aroK (PCA10_52600).
Step 6: Shikimate 3-phosphate <=> 5-O-(1-Carboxyvinyl)-3-phosphoshikimate. Phosphoenolpyruvate + Shikimate 3-phosphate <=> Orthophosphate + 5-O-(1-Carboxyvinyl)-3-phosphoshikimate (R03460, EC 2.5.1.19). Catalysed by cyclohexadieny/prephenate dehydrogenase / 3-phosphoshikimate 1-carboxyvinyltransferase: PCA10_39150.
Step 7: 5-O-(1-Carboxyvinyl)-3-phosphoshikimate <=> Chorismate. 5-O-(1-Carboxyvinyl)-3-phosphoshikimate <=> Chorismate + Orthophosphate (R01714, EC 4.2.3.5). Catalysed by chorismate synthase: aroC (PCA10_37360).

Reaction sequence 25
Step 1: D-Erythrose 4-phosphate <=> 4-Phospho-D-erythronate. D-Erythrose 4-phosphate + NAD+ + H2O <=> 4-Phospho-D-erythronate + NADH + H+ (R01825, EC 1.2.1.72). Catalysed by D-erythrose 4-phosphate dehydrogenase: epd (PCA10_03740).
Step 2: 4-Phospho-D-erythronate <=> 2-Oxo-3-hydroxy-4-phosphobutanoate. 4-Phospho-D-erythronate + NAD+ <=> 2-Oxo-3-hydroxy-4-phosphobutanoate + NADH + H+ (R04210, EC 1.1.1.290). Catalysed by erythronate-4-phosphate dehydrogenase: pdxB (PCA10_38090).
Step 3: 2-Oxo-3-hydroxy-4-phosphobutanoate <=> O-Phospho-4-hydroxy-L-threonine. O-Phospho-4-hydroxy-L-threonine + 2-Oxoglutarate <=> 2-Oxo-3-hydroxy-4-phosphobutanoate + L-Glutamate (R05085, EC 2.6.1.52). Catalysed by phosphoserine aminotransferase: serC (PCA10_39180).
Step 4: O-Phospho-4-hydroxy-L-threonine <=> 2-Amino-3-oxo-4-phosphonooxybutyrate. O-Phospho-4-hydroxy-L-threonine + NAD+ <=> 2-Amino-3-oxo-4-phosphonooxybutyrate + NADH + H+ (R05681, EC 1.1.1.262). Catalysed by 4-hydroxythreonine-4-phosphate dehydrogenase: pdxA (PCA10_05400).
Step 5: 2-Amino-3-oxo-4-phosphonooxybutyrate <=> 3-Amino-2-oxopropyl phosphate. 2-Amino-3-oxo-4-phosphonooxybutyrate <=> 3-Amino-2-oxopropyl phosphate + CO2 (R07406, EC 1.1.1.262). Catalysed by 4-hydroxythreonine-4-phosphate dehydrogenase: pdxA.
Step 6: 3-Amino-2-oxopropyl phosphate <=> Pyridoxine phosphate. 3-Amino-2-oxopropyl phosphate + 1-Deoxy-D-xylulose 5-phosphate <=> Pyridoxine phosphate + Orthophosphate + 2 H2O (R05838, EC 2.6.99.2). Catalysed by pyridoxine 5-phosphate synthase: pdxJ (PCA10_42600).
Step 7: Pyridoxine phosphate <=> Pyridoxal phosphate. Pyridoxine phosphate + Oxygen <=> Hydrogen peroxide + Pyridoxal phosphate (R00278, EC 1.4.3.5). Catalysed by pyridoxamine 5'-phosphate oxidase: pdxH (PCA10_15990).

Reaction sequence 26
Step 1: Betaine <=> N,N-Dimethylglycine. Betaine + NADH + H+ + Oxygen <=> N,N-Dimethylglycine + NAD+ + Formaldehyde + H2O (R13016, EC 1.14.13.251). Catalysed by glycine betaine monooxygenase A: PCA10_04310; glycine betaine monooxygenase B: PCA10_04320.
Step 2: N,N-Dimethylglycine <=> Sarcosine. N,N-Dimethylglycine + 2 Oxidized ferredoxin + H2O <=> Sarcosine + Formaldehyde + 2 Reduced ferredoxin + 2 H+ (R13028, EC 1.5.7.3). Catalysed by N,N-dimethylglycine/sarcosine dehydrogenase: dgcA (PCA10_04090); N,N-dimethylglycine/sarcosine dehydrogenase ferredoxin subunit: dgcB (PCA10_04080); N,N-dimethylglycine/sarcosine catabolism electron transfer flavoprotein subunit alpha: PCA10_04070; N,N-dimethylglycine/sarcosine catabolism electron transfer flavoprotein subunit beta: PCA10_04060.
Step 3: Sarcosine <=> Glycine. Sarcosine + H2O + Oxygen <=> Glycine + Formaldehyde + Hydrogen peroxide (R00610, EC 1.5.3.1). Catalysed by sarcosine oxidase, subunit alpha: soxA (PCA10_04460), soxA (PCA10_14220); sarcosine oxidase, subunit beta: soxB (PCA10_04440), soxB (PCA10_14240); sarcosine oxidase, subunit delta: soxD (PCA10_04450), soxD (PCA10_14230); sarcosine oxidase, subunit gamma: soxG (PCA10_04470), soxG (PCA10_14210). Alternatively: Sarcosine + Tetrahydrofolate + Oxygen <=> Glycine + 5,10-Methylenetetrahydrofolate + Hydrogen peroxide (R12967, EC 1.5.3.24). Catalysed by sarcosine oxidase, subunit alpha: soxA; sarcosine oxidase, subunit beta: soxB; sarcosine oxidase, subunit delta: soxD; sarcosine oxidase, subunit gamma: soxG. Alternatively: Sarcosine + 2 Oxidized ferredoxin + H2O <=> Glycine + Formaldehyde + 2 Reduced ferredoxin + 2 H+ (R13029, EC 1.5.7.3). Catalysed by N,N-dimethylglycine/sarcosine dehydrogenase: dgcA; N,N-dimethylglycine/sarcosine dehydrogenase ferredoxin subunit: dgcB; N,N-dimethylglycine/sarcosine catabolism electron transfer flavoprotein subunit alpha: PCA10_04070; N,N-dimethylglycine/sarcosine catabolism electron transfer flavoprotein subunit beta: PCA10_04060.
Step 4: Glycine <=> L-Serine. 5,10-Methylenetetrahydrofolate + Glycine + H2O <=> Tetrahydrofolate + L-Serine (R00945, EC 2.1.2.1). Catalysed by glycine hydroxymethyltransferase: glyA (PCA10_04430), glyA (PCA10_09050), glyA (PCA10_43460).
Step 5: L-Serine <=> Pyruvate. L-Serine <=> Pyruvate + Ammonia (R00220, EC 4.3.1.17, 4.3.1.19). Catalysed by L-serine dehydratase: sdaA (PCA10_04030), sdaA (PCA10_31620), sdaA (PCA10_43470); threonine dehydratase: ilvA (PCA10_03270), ilvA (PCA10_24300).

Reaction sequence 27
Step 1: D-Fructose 6-phosphate <=> D-Glucosamine 6-phosphate. L-Glutamine + D-Fructose 6-phosphate <=> L-Glutamate + D-Glucosamine 6-phosphate (R00768, EC 2.6.1.16). Catalysed by glutamine---fructose-6-phosphate transaminase (isomerizing): glmS (PCA10_56320).
Step 2: D-Glucosamine 6-phosphate <=> alpha-D-Glucosamine 1-phosphate. alpha-D-Glucosamine 1-phosphate <=> D-Glucosamine 6-phosphate (R02060, EC 5.4.2.10). Catalysed by phosphoglucosamine mutase: glmM (PCA10_49160).
Step 3: alpha-D-Glucosamine 1-phosphate <=> N-Acetyl-alpha-D-glucosamine 1-phosphate. Acetyl-CoA + alpha-D-Glucosamine 1-phosphate <=> CoA + N-Acetyl-alpha-D-glucosamine 1-phosphate (R05332, EC 2.3.1.157). Catalysed by bifunctional UDP-N-acetylglucosamine pyrophosphorylase / glucosamine-1-phosphate N-acetyltransferase: glmU (PCA10_56340).
Step 4: N-Acetyl-alpha-D-glucosamine 1-phosphate <=> UDP-N-acetyl-alpha-D-glucosamine. UTP + N-Acetyl-alpha-D-glucosamine 1-phosphate <=> Diphosphate + UDP-N-acetyl-alpha-D-glucosamine (R00416, EC 2.7.7.23). Catalysed by bifunctional UDP-N-acetylglucosamine pyrophosphorylase / glucosamine-1-phosphate N-acetyltransferase: glmU.
Step 5: UDP-N-acetyl-alpha-D-glucosamine <=> UDP-N-acetyl-3-(1-carboxyvinyl)-D-glucosamine. Phosphoenolpyruvate + UDP-N-acetyl-alpha-D-glucosamine <=> UDP-N-acetyl-3-(1-carboxyvinyl)-D-glucosamine + Orthophosphate (R00660, EC 2.5.1.7). Catalysed by UDP-N-acetylglucosamine 1-carboxyvinyltransferase: murA (PCA10_10410).
Step 6: UDP-N-acetyl-3-(1-carboxyvinyl)-D-glucosamine <=> UDP-N-acetylmuramate. UDP-N-acetylmuramate + NAD+ <=> UDP-N-acetyl-3-(1-carboxyvinyl)-D-glucosamine + NADH + H+ (R03191, EC 1.3.1.98). Catalysed by UDP-N-acetylmuramate dehydrogenase: murB (PCA10_21500). Alternatively: UDP-N-acetylmuramate + NADP+ <=> UDP-N-acetyl-3-(1-carboxyvinyl)-D-glucosamine + NADPH + H+ (R03192, EC 1.3.1.98). Catalysed by UDP-N-acetylmuramate dehydrogenase: murB.

Reaction sequence 28
Step 1: Chorismate <=> Anthranilate. Chorismate + Ammonia <=> Anthranilate + Pyruvate + H2O (R00985, EC 4.1.3.27). Catalysed by anthranilate synthase component I: trpE (PCA10_05550); anthranilate synthase component II: trpG (PCA10_05560). Alternatively: Chorismate + L-Glutamine <=> Anthranilate + Pyruvate + L-Glutamate (R00986, EC 4.1.3.27). Catalysed by anthranilate synthase component I: trpE; anthranilate synthase component II: trpG.
Step 2: Anthranilate <=> N-(5-Phospho-D-ribosyl)anthranilate. N-(5-Phospho-D-ribosyl)anthranilate + Diphosphate <=> Anthranilate + 5-Phospho-alpha-D-ribose 1-diphosphate (R01073, EC 2.4.2.18). Catalysed by anthranilate phosphoribosyltransferase: trpD (PCA10_05570).
Step 3: N-(5-Phospho-D-ribosyl)anthranilate <=> 1-(2-Carboxyphenylamino)-1-deoxy-D-ribulose 5-phosphate (R03509, EC 5.3.1.24). Catalysed by phosphoribosylanthranilate isomerase: trpF (PCA10_20140).
Step 4: 1-(2-Carboxyphenylamino)-1-deoxy-D-ribulose 5-phosphate <=> Indoleglycerol phosphate. 1-(2-Carboxyphenylamino)-1-deoxy-D-ribulose 5-phosphate <=> Indoleglycerol phosphate + CO2 + H2O (R03508, EC 4.1.1.48). Catalysed by indole-3-glycerol phosphate synthase: trpC (PCA10_05580).
Step 5: Indoleglycerol phosphate <=> L-Tryptophan. L-Serine + Indoleglycerol phosphate <=> L-Tryptophan + D-Glyceraldehyde 3-phosphate + H2O (R02722, EC 4.2.1.20). Catalysed by tryptophan synthase alpha chain: trpA (PCA10_00320); tryptophan synthase beta chain: trpB (PCA10_00330).

Reaction sequence 29
Step 1: L-Glutamate <=> N-Acetyl-L-glutamate. Acetyl-CoA + L-Glutamate <=> CoA + N-Acetyl-L-glutamate (R00259, EC 2.3.1.1). Catalysed by glutamate N-acetyltransferase / amino-acid N-acetyltransferase: argJ (PCA10_10870); amino-acid N-acetyltransferase: argA (PCA10_54230); N-acetylglutamate synthase: PCA10_09550.
Step 2: N-Acetyl-L-glutamate <=> N-Acetyl-L-glutamate 5-phosphate. ATP + N-Acetyl-L-glutamate <=> ADP + N-Acetyl-L-glutamate 5-phosphate (R02649, EC 2.7.2.8). Catalysed by acetylglutamate kinase: argB (PCA10_55250).
Step 3: N-Acetyl-L-glutamate 5-phosphate <=> N-Acetyl-L-glutamate 5-semialdehyde. N-Acetyl-L-glutamate 5-semialdehyde + Orthophosphate + NADP+ <=> N-Acetyl-L-glutamate 5-phosphate + NADPH + H+ (R03443, EC 1.2.1.38). Catalysed by N-acetyl-gamma-glutamyl-phosphate reductase: argC (PCA10_05700).
Step 4: N-Acetyl-L-glutamate 5-semialdehyde <=> N-Acetylornithine. N-Acetylornithine + 2-Oxoglutarate <=> N-Acetyl-L-glutamate 5-semialdehyde + L-Glutamate (R02283, EC 2.6.1.11). Catalysed by acetylornithine/N-succinyldiaminopimelate aminotransferase: argD.
Step 5: N-Acetylornithine <=> L-Ornithine. N-Acetylornithine + H2O <=> Acetate + L-Ornithine (R00669, EC 3.5.1.16). Catalysed by acetylornithine deacetylase: PCA10_19740, argE (PCA10_54240). Alternatively: N-Acetylornithine + L-Glutamate <=> L-Ornithine + N-Acetyl-L-glutamate (R02282, EC 2.3.1.35). Catalysed by glutamate N-acetyltransferase / amino-acid N-acetyltransferase: argJ.

Reaction sequence 30
Step 1: Acetyl-CoA + Oxaloacetate <=> Citrate. Reaction R00351 (PCA10_21630, prpC), as in step 1 of reaction sequence 3.
Step 2: Citrate <=> cis-Aconitate. Reaction R01325 (acnB, acnA), as in step 2 of reaction sequence 3.
Step 3: cis-Aconitate <=> Isocitrate. Reaction R01900 (acnB, acnA), as in step 2 of reaction sequence 3.
Step 4: Isocitrate <=> Glyoxylate. Isocitrate <=> Succinate + Glyoxylate (R00479, EC 4.1.3.1). Catalysed by isocitrate/methylisocitrate lyase: aceA.
Step 5: Acetyl-CoA + Glyoxylate <=> (S)-Malate. (S)-Malate + CoA <=> Acetyl-CoA + H2O + Glyoxylate (R00472, EC 2.3.3.9). Catalysed by malate synthase: glcB (PCA10_04650), glcB (PCA10_27940).
Step 6: (S)-Malate <=> Oxaloacetate. Reaction R00342 (mdh), as in step 10 of reaction sequence 3.

Reaction sequence 31
Step 1: UDP <=> dUDP. Reaction R02018 (nrdJa, nrdA, nrdB), as in step 7 of reaction sequence 18.
Step 2: dUDP <=> dUTP. Reaction R02331 (ndk), as in step 8 of reaction sequence 18.
Step 3: dUTP <=> dUMP. dUTP + H2O <=> dUMP + Diphosphate (R02100, EC 3.6.1.23). Catalysed by dUTP diphosphatase: dut (PCA10_55230).
Step 4: dUMP <=> dTMP. dUMP + 5,10-Methylenetetrahydrofolate <=> Dihydrofolate + dTMP (R02101, EC 2.1.1.45). Catalysed by thymidylate synthase: thyA (PCA10_02400).
Step 5: dTMP <=> dTDP. ATP + dTMP <=> ADP + dTDP (R02094, EC 2.7.4.9). Catalysed by dTMP kinase: tmk (PCA10_37870).
Step 6: dTDP <=> dTTP. ATP + dTDP <=> ADP + dTTP (R02093, EC 2.7.4.6). Catalysed by nucleoside-diphosphate kinase: ndk.

Reaction sequence 32 (genes listed for only part of it)
Step 1: AMP <=> IMP. Reaction R00181. No gene is listed for this step.
Step 2: IMP <=> Inosine. IMP + H2O <=> Inosine + Orthophosphate (R01126, EC 3.1.3.5, 3.1.3.-). Catalysed by 5'-nucleotidase: PCA10_32920; 5'/3'-nucleotidase: PCA10_12300, surE (PCA10_45060); GMP/IMP 5'-nucleotidase: PCA10_53960.
Step 3: From the substrate of step 1: AMP <=> Adenosine. AMP + H2O <=> Adenosine + Orthophosphate (R00183, EC 3.1.3.5). Catalysed by 5'-nucleotidase: PCA10_32920; 5'/3'-nucleotidase: PCA10_12300, surE.
Step 4: Adenosine <=> Inosine. Adenosine + H2O <=> Inosine + Ammonia (R01560, EC 3.5.4.4). Catalysed by purine-nucleoside/S-methyl-5'-thioadenosine phosphorylase / adenosine deaminase: PCA10_09480.
Step 5: Inosine <=> Hypoxanthine. Inosine + Orthophosphate <=> Hypoxanthine + alpha-D-Ribose 1-phosphate (R01863, EC 2.4.2.1). Catalysed by purine-nucleoside/S-methyl-5'-thioadenosine phosphorylase / adenosine deaminase: PCA10_09480; purine/pyrimidine-nucleoside phosphorylase: PCA10_21510.
Step 6: Hypoxanthine <=> Xanthine. Hypoxanthine + NAD+ + H2O <=> Xanthine + NADH + H+ (R01768, EC 1.17.1.4). Catalysed by xanthine dehydrogenase small subunit: xdhA (PCA10_19320); xanthine dehydrogenase large subunit: xdhB (PCA10_19310).
Step 7: Xanthine <=> Urate. Xanthine + NAD+ + H2O <=> Urate + NADH + H+ (R02103, EC 1.17.1.4). Catalysed by xanthine dehydrogenase small subunit: xdhA; xanthine dehydrogenase large subunit: xdhB.

Reaction sequence 33
Step 1: IMP <=> Xanthosine 5'-phosphate. IMP + NAD+ + H2O <=> Xanthosine 5'-phosphate + NADH + H+ (R01130, EC 1.1.1.205). Catalysed by IMP dehydrogenase: guaB (PCA10_11580).
Step 2: Xanthosine 5'-phosphate <=> GMP. ATP + Xanthosine 5'-phosphate + Ammonia <=> AMP + Diphosphate + GMP (R01230, EC 6.3.5.2). Catalysed by GMP synthase (glutamine-hydrolysing): guaA (PCA10_11590), PCA10_22450, PCA10_49540. Alternatively: ATP + Xanthosine 5'-phosphate + L-Glutamine + H2O <=> AMP + Diphosphate + GMP + L-Glutamate (R01231, EC 6.3.5.2). Catalysed by GMP synthase (glutamine-hydrolysing): guaA, PCA10_22450, PCA10_49540.
Step 3: GMP <=> GDP. ATP + GMP <=> ADP + GDP (R00332, EC 2.7.4.8). Catalysed by guanylate kinase: gmk (PCA10_55330).
Step 4: GDP <=> GTP. ATP + GDP <=> ADP + GTP (R00330, EC 2.7.4.6). Catalysed by nucleoside-diphosphate kinase: ndk.

Reaction sequence 34
Step 1: UMP <=> UDP. ATP + UMP <=> ADP + UDP (R00158, EC 2.7.4.22). Catalysed by uridylate kinase: pyrH (PCA10_45320).
Step 2: UDP <=> UTP. ATP + UDP <=> ADP + UTP (R00156, EC 2.7.4.6). Catalysed by nucleoside-diphosphate kinase: ndk.
Step 3: UTP <=> CTP. ATP + UTP + Ammonia <=> ADP + Orthophosphate + CTP (R00571, EC 6.3.4.2). Catalysed by CTP synthase: pyrG (PCA10_45160). Alternatively: ATP + UTP + L-Glutamine + H2O <=> ADP + Orthophosphate + CTP + L-Glutamate (R00573, EC 6.3.4.2). Catalysed by CTP synthase: pyrG.
Step 4: CTP <=> CDP. ATP + CDP <=> ADP + CTP (R00570, EC 2.7.4.6). Catalysed by nucleoside-diphosphate kinase: ndk.

Reaction sequence 35
Step 1: Sedoheptulose 7-phosphate <=> D-glycero-beta-D-manno-Heptose 7-phosphate (R05645, EC 5.3.1.28). Catalysed by D-sedoheptulose 7-phosphate isomerase: gmhA (PCA10_10650), gmhA (PCA10_12810).

The pathway described above: Metabolic pathways - Metapseudomonas resinovorans
KEGG pathway pre01100
